AGORA2 Campylobacter coli JV20: Folate metabolism
Organism: Campylobacter coli JV20
24 reactions and 12 genes.

- chorismate + L-glutamine → 4-amino-4-deoxychorismate + L-glutamate in the cytosol. 4-amino-4-deoxychorismate synthase (EC 2.6.1.85), encoded by 864566.3.peg.1276 or (864566.3.peg.430 and 864566.3.peg.431). MetaNetX MNXR30623.
- 4-amino-4-deoxychorismate → 4-Aminobenzoate + H+ + Pyruvate in the cytosol. 4-aminobenzoate synthase (EC 4.1.3.38), encoded by 864566.3.peg.431. MetaNetX MNXR467.
- 2-Amino-4-hydroxy-6-hydroxymethyl-7,8-dihydropteridine + 4-Aminobenzoate → Dihydropteroate + H2O in the cytosol. dihydropteroate synthase (EC 2.5.1.15), encoded by 864566.3.peg.48. MetaNetX MNXR1587.
- ATP + Dihydropteroate + L-glutamate → ADP + 7,8-Dihydrofolate + H+ + phosphate in the cytosol. dihydrofolate synthase (EC 6.3.2.12), encoded by 864566.3.peg.248. MetaNetX MNXR32670.
- 7,8-Dihydrofolate + NADP+ ⇌ Folate + NADPH in the cytosol. dihydrofolate reductase (EC 1.5.1.3), encoded by 864566.3.peg.48. MetaNetX MNXR2269.
- 7,8-Dihydrofolate + H+ + NADPH ⇌ NADP+ + 5,6,7,8-Tetrahydrofolate in the cytosol. Dihydrofolate Reductase (EC 1.5.1.3), encoded by 864566.3.peg.48. Rhea 15012; KEGG R00939; MetaNetX MNXR97401.
- ATP + 4 L-glutamate + 5,6,7,8-Tetrahydrofolate → pentaglutamyl folate (THF) + ADP + 3 H2O + H+ + phosphate in the cytosol. Folylpolyglutamate Synthetase (EC 6.3.2.17), encoded by 864566.3.peg.248.
- ATP + L-glutamate + 5,6,7,8-Tetrahydrofolate → ADP + H+ + phosphate + Tetrahydrofolyl-[Glu](2) in the cytosol. TetrahydrofolateL-glutamate gamma-ligase (ADP-forming) (EC 6.3.2.17), encoded by 864566.3.peg.248. MetaNetX MNXR82872.
- 4-Aminobenzoate + 6-hydroxymethyl-dihydropterin pyrophosphate → Dihydropteroate + Diphosphate in the cytosol. dihydropteroate synthase (EC 2.5.1.15), encoded by 864566.3.peg.48.
- 2-Amino-4-hydroxy-6-hydroxymethyl-7,8-dihydropteridine diphosphate + 4-Aminobenzoate → Dihydropteroate + Diphosphate in the cytosol. dihydropteroate synthase (EC 2.5.1.15), encoded by 864566.3.peg.48. MetaNetX MNXR69004.
- 10-Formyltetrahydrofolate + ATP + 4 L-glutamate → 10-formyltetrahydrofolate-[Glu](5) + ADP + 3 H2O + H+ + phosphate in the cytosol. Folylpolyglutamate Synthetase (10Fthf) (EC 6.3.2.17), encoded by 864566.3.peg.248. MetaNetX MNXR81305.
- Dihydroneopterin → 2-Amino-4-hydroxy-6-hydroxymethyl-7,8-dihydropteridine + glycolaldehyde in the cytosol. dihydroneopterin aldolase (EC 4.1.2.25), encoded by 864566.3.peg.1286. MetaNetX MNXR1567.
- 2-Amino-4-hydroxy-6-hydroxymethyl-7,8-dihydropteridine + ATP → 2-Amino-4-hydroxy-6-hydroxymethyl-7,8-dihydropteridine diphosphate + AMP + H+ in the cytosol. 2-amino-4-hydroxy-6-hydroxymethyldihydropteridine diphosphokinase (EC 2.7.6.3), encoded by 864566.3.peg.879. MetaNetX MNXR55638.
- Dihydroneopterin → 6-hydroxymethyl dihydropterin + glycolaldehyde in the cytosol. dihydroneopterin aldolase (EC 4.1.2.25), encoded by 864566.3.peg.1286.
- 6-hydroxymethyl dihydropterin + ATP → 6-hydroxymethyl-dihydropterin pyrophosphate + AMP + H+ in the cytosol. 6-hydroxymethyl-dihydropterin pyrophosphokinase (EC 2.7.6.3), encoded by 864566.3.peg.879.
- 5-formyltetrahydrofolate(2-) + ATP → ADP + 5,10-Methenyltetrahydrofolate + phosphate in the cytosol. 5-Formethyltetrahydrofolate Cyclo-Ligase (EC 6.3.3.2), encoded by 864566.3.peg.126. Rhea 10491; KEGG R02301; MetaNetX MNXR99668.
- H2O + 5,10-Methenyltetrahydrofolate ⇌ 10-Formyltetrahydrofolate + H+ in the cytosol. Methenyltetrahydrofolate Cyclohydrolase (EC 3.5.4.9), encoded by 864566.3.peg.494. Rhea 23703; KEGG R01655; MetaNetX MNXR101748.
- 10-Formyltetrahydrofolate + H2O → Formate + H+ + 5,6,7,8-Tetrahydrofolate in the cytosol. formyltetrahydrofolate deformylase (EC 3.5.1.10), encoded by 864566.3.peg.559. MetaNetX MNXR2317.
- 5,10-Methylenetetrahydrofolate + NADP+ ⇌ 5,10-Methenyltetrahydrofolate + NADPH in the cytosol. Methylenetetrahydrofolate Dehydrogenase (NADP) (EC 1.5.1.5), encoded by 864566.3.peg.494. Rhea 22815; KEGG R01220; MetaNetX MNXR101749.
- 5-Methyltetrahydrofolate + NADP+ ⇌ 2 H+ + 5,10-Methylenetetrahydrofolate + NADPH in the cytosol. methylenetetrahydrofolate reductase NADPH2 (EC 1.5.1.20), encoded by 864566.3.peg.136. MetaNetX MNXR3645.
- GTP + H2O → Formamidopyrimidine nucleoside triphosphate in the cytosol. GTP 7, 8-8, 9-Dihydrolase (EC 3.5.4.16), encoded by 864566.3.peg.1109. MetaNetX MNXR2834.
- Formamidopyrimidine nucleoside triphosphate + H2O → 2,5-Diaminopyrimidine nucleoside triphosphate + Formate + H+ in the cytosol. Formamidopyrimidine Nucleoside Triphosphate 7, 8-8, 9-Dihydrolase (EC 3.5.4.16), encoded by 864566.3.peg.1109. MetaNetX MNXR85297.
- 2,5-Diaminopyrimidine nucleoside triphosphate → 2,5-Diamino-6-(5-triphosphoryl-3,4-trihydroxy-2-oxopentyl)- amino-4-oxopyrimidine in the cytosol. GTP 7, 8-8, 9-Dihydrolase (EC 3.5.4.16), encoded by 864566.3.peg.1109. MetaNetX MNXR74388.
- 7,8-dihydroneopterin 3-triphosphate(4-) + H2O → 2,5-Diamino-6-(5-triphosphoryl-3,4-trihydroxy-2-oxopentyl)- amino-4-oxopyrimidine in the cytosol. 2-Amino-4-Hydroxy-6- (Erythro-1, 2, 3-Trihydroxypropyl) Dihydropteridine Triphosphate 7, 8-8, 9-Dihydrolase (EC 3.5.4.16), encoded by 864566.3.peg.1109. MetaNetX MNXR74304.